Nucleotide Salvage Pathway in an organism or community that the file does not name
Subsystem of SRR9205822.asm1 (Gibbons-Lab/2021_microbiome_course_data), a genome-scale metabolic model of an organism or community that the file does not name. It holds 128 reactions and 64 genes.
The model file names no subsystems; reactions are grouped by the subsystem or pathway that their identifiers have in BiGG, VMH, KEGG or MetaCyc, so a group may be only a fragment of its pathway.

- 2',3'-Cyclic UMP + H2O => 3 UMP + H+ in the periplasm. 2',3'-cyclic-nucleotide phosphodiesterase (UMP) (periplasm) (EC 3.1.4.16), encoded by k141_15_56. Rhea 27878, 27879; KEGG R03538; MetaNetX MNXR94723.
- 3 UMP + H2O => Phosphate + Uridine in the periplasm. 3'-nucleotidase (UMP) (periplasm) (EC 3.1.3.6), encoded by k141_15_56. Rhea 27890, 27891; KEGG R01877; MetaNetX MNXR94932.
- 2',3'-Cyclic CMP + H2O => 3 CMP + H+ in the periplasm. 2',3'-cyclic-nucleotide phosphodiesterase (CMP) (periplasm) (EC 3.1.4.16), encoded by k141_15_56. Rhea 27882, 27883; KEGG R03929; MetaNetX MNXR94724.
- 3 CMP + H2O => Cytidine + Phosphate in the periplasm. 3'-nucleotidase (CMP) (periplasm) (EC 3.1.3.6), encoded by k141_15_56. Rhea 27894, 27895; KEGG R02370; MetaNetX MNXR94934.
- 2',3'-Cyclic AMP + H2O => 3 AMP + H+ in the periplasm. 2',3'-cyclic-nucleotide phosphodiesterase (AMP) (periplasm) (EC 3.1.4.16), encoded by k141_15_56. Rhea 27886, 27887; KEGG R03537; MetaNetX MNXR94722.
- 3 AMP + H2O => Adenosine + Phosphate in the periplasm. 3'-nucleotidase (AMP) (periplasm) (EC 3.1.3.6), encoded by k141_15_56. Rhea 27898, 27899; KEGG R01562; MetaNetX MNXR94935.
- 2',3'-Cyclic GMP + H2O => Guanosine 3 phosphate + H+ in the periplasm. 2',3'-cyclic-nucleotide phosphodiesterase (GMP) (periplasm) (EC 3.1.4.16), encoded by k141_15_56. Rhea 27858, 27859; KEGG R05135; MetaNetX MNXR94725.
- Guanosine 3 phosphate + H2O => Guanosine + Phosphate in the periplasm. 3'-nucleotidase (GMP) (periplasm) (EC 3.1.3.6), encoded by k141_15_56. Rhea 27862, 27863; KEGG R02148; MetaNetX MNXR94936.
- AMP + ATP <=> 2 ADP in the cytosol. Adenylate kinase (EC 2.7.4.3), encoded by k141_40_9. Rhea 12973, 12974; KEGG R00127; MetaNetX MNXR95450.
- AMP + GTP <=> ADP + GDP in the cytosol. Adentylate kinase (GTP) (EC 2.7.4.10, 2.7.4.4), encoded by k141_40_9. Rhea 29863, 29864; MetaNetX MNXR95452.
- ATP => CAMP + Diphosphate in the cytosol. Adenylate cyclase (EC 4.6.1.1), no gene assigned. Rhea 15389, 15390; KEGG R00089; MetaNetX MNXR95444.
- CAMP + H2O => AMP + H+ in the cytosol. 3',5'-cyclic-nucleotide phosphodiesterase (EC 3.1.4.17, 3.1.4.53), encoded by k141_68_98. Rhea 25277, 25278; KEGG R00191; MetaNetX MNXR95886.
- ADPribose + H2O => AMP + 2 H+ + Alpha-D-Ribose 5-phosphate in the cytosol. ADPribose diphosphatase (EC 3.6.1.13), encoded by k141_92_55. MetaNetX MNXR95480.
- AMP + H2O => Adenine + Alpha-D-Ribose 5-phosphate in the cytosol. AMP nucleosidase (EC 3.2.2.4), encoded by k141_9_21. MetaNetX MNXR95827.
- Adenine + 5-Phospho-alpha-D-ribose 1-diphosphate => AMP + Diphosphate in the cytosol. Adenine phosphoribosyltransferase (EC 2.4.2.7, 2.4.2.8), encoded by k141_26_22 or k141_39_20 or k141_40_10 or k141_95_266. Rhea 16609, 16610; KEGG R00190; MetaNetX MNXR95482.
- Adenosine + Phosphate <=> Adenine + Alpha-D-Ribose 1-phosphate in the cytosol. Purine-nucleoside phosphorylase (Adenosine) (EC 2.4.2.1), encoded by k141_63_364 or k141_96_21. Rhea 27642, 27643; KEGG R01561; MetaNetX MNXR103343.
- Deoxyadenosine + Phosphate <=> 2-Deoxy-D-ribose 1-phosphate + Adenine in the cytosol. Purine-nucleoside phosphorylase (Deoxyadenosine) (EC 2.4.2.1), encoded by k141_63_364 or k141_96_21. Rhea 27742, 27743; KEGG R02557; MetaNetX MNXR103344.
- Deoxyuridine + Phosphate <=> 2-Deoxy-D-ribose 1-phosphate + Uracil in the cytosol. Deoxyuridine phosphorylase (EC 2.4.2.1, 2.4.2.2, 2.4.2.3, 2.4.2.4), encoded by k141_63_364 or k141_96_21. Rhea 22824, 22825; KEGG R02484; MetaNetX MNXR97818.
- Deoxyguanosine + Phosphate <=> 2-Deoxy-D-ribose 1-phosphate + Guanine in the cytosol. Purine-nucleoside phosphorylase (Deoxyguanosine) (EC 2.4.2.1, 2.4.2.4), encoded by k141_63_364 or k141_96_21. Rhea 27738, 27739; KEGG R01969; MetaNetX MNXR103346.
- Deoxyinosine + Phosphate <=> 2-Deoxy-D-ribose 1-phosphate + Hypoxanthine in the cytosol. Purine-nucleoside phosphorylase (Deoxyinosine) (EC 2.4.2.1, 2.4.2.4), encoded by k141_63_364 or k141_96_21. Rhea 27750, 27751; KEGG R02748; MetaNetX MNXR103348.
- Phosphate + Thymidine <=> 2-Deoxy-D-ribose 1-phosphate + Thymine in the cytosol. Thymidine phosphorylase (EC 2.4.2.2, 2.4.2.4), encoded by k141_63_364. Rhea 16037, 16038; KEGG R01570; MetaNetX MNXR104887.
- Hypoxanthine + 5-Phospho-alpha-D-ribose 1-diphosphate => IMP + Diphosphate in the cytosol. Hypoxanthine phosphoribosyltransferase (Hypoxanthine) (EC 2.4.2.8), encoded by k141_40_10. Rhea 17973, 17974; KEGG R01132; MetaNetX MNXR100752.
- H2O + IMP => Inosine + Phosphate in the cytosol. 5'-nucleotidase (IMP) (EC 3.1.3.5, 3.1.3.99), encoded by k141_15_56 or k141_95_213 or k141_95_30. Rhea 27718, 27719; KEGG R01126; MetaNetX MNXR102030.
- Inosine + Phosphate <=> Hypoxanthine + Alpha-D-Ribose 1-phosphate in the cytosol. Purine-nucleoside phosphorylase (Inosine) (EC 2.4.2.1, 2.4.2.15), encoded by k141_63_364 or k141_96_21. Rhea 27646, 27647; KEGG R01863; MetaNetX MNXR103347.
- Guanosine + Phosphate <=> Guanine + Alpha-D-Ribose 1-phosphate in the cytosol. Purine-nucleoside phosphorylase (Guanosine) (EC 2.4.2.1, 2.4.2.15), encoded by k141_63_364 or k141_96_21. Rhea 13233, 13234; KEGG R02147; MetaNetX MNXR103345.
- Guanine + H2O + H+ => Ammonium + Xanthine in the cytosol. Guanine deaminase (EC 3.5.4.3), encoded by k141_71_198 or k141_73_122. Rhea 14665, 14666; KEGG R01676; MetaNetX MNXR100464.
- Phosphate + Xanthosine <=> Alpha-D-Ribose 1-phosphate + Xanthine in the cytosol. Purine-nucleoside phosphorylase (Xanthosine) (EC 2.4.2.-, 2.4.2.1), encoded by k141_63_364. Rhea 27638, 27639; KEGG R02297; MetaNetX MNXR103349.
- 5-Phospho-alpha-D-ribose 1-diphosphate + Xanthine => Diphosphate + Xanthosine 5'-phosphate in the cytosol. Xanthine phosphoribosyltransferase (EC 2.4.2.22, 2.4.2.8), encoded by k141_39_20 or k141_40_10. Rhea 10800, 10801; KEGG R02142; MetaNetX MNXR105243.
- H2O + Xanthosine 5'-phosphate => Phosphate + Xanthosine in the cytosol. 5'-nucleotidase (XMP) (EC 3.1.3.5), encoded by k141_15_56 or k141_32_95 or k141_95_213 or k141_95_30. Rhea 28530, 28531; KEGG R02719; MetaNetX MNXR102029.
- Guanine + 5-Phospho-alpha-D-ribose 1-diphosphate => GMP + Diphosphate in the cytosol. Guanine phosphoribosyltransferase (EC 2.4.2.22, 2.4.2.7, 2.4.2.8), encoded by k141_26_22 or k141_40_10 or k141_95_266. Rhea 25424, 25425; KEGG R01229; MetaNetX MNXR100409.
- ATP + GMP <=> ADP + GDP in the cytosol. Guanylate kinase (GMP:ATP) (EC 2.7.4.8), encoded by k141_63_148. Rhea 20780, 20781; KEGG R00332; MetaNetX MNXR100144.
- GMP + H2O => Guanosine + Phosphate in the cytosol. 5'-nucleotidase (GMP) (EC 3.1.3.5), encoded by k141_15_56 or k141_32_95 or k141_95_213 or k141_95_30. Rhea 27714, 27715; KEGG R01227; MetaNetX MNXR100381.
- 5,6-dihydrouracil + NAD+ <=> H+ + NADH + Uracil in the cytosol. Dihydrouracil dehydrogenase (NAD) (EC 1.3.1.1), encoded by k141_40_106. Rhea 20189, 20190; KEGG R00977; MetaNetX MNXR97816.
- 5-Phospho-alpha-D-ribose 1-diphosphate + Uracil => Diphosphate + UMP in the cytosol. Uracil phosphoribosyltransferase (EC 2.4.2.9), encoded by k141_38_25. Rhea 13017, 13018; KEGG R00966; MetaNetX MNXR105142.
- H2O + UMP => Phosphate + Uridine in the cytosol. 5'-nucleotidase (UMP) (EC 3.1.3.5), encoded by k141_15_56 or k141_32_95 or k141_95_213 or k141_95_30. Rhea 29359, 29360; KEGG R00963; MetaNetX MNXR102032.
- ATP + Uridine => ADP + H+ + UMP in the cytosol. Uridine kinase  ATPUridine (EC 2.7.1.213, 2.7.1.48), encoded by k141_12_100 or k141_62_56. Rhea 16825, 16826; KEGG R00964; MetaNetX MNXR105162.
- ATP + UMP <=> ADP + UDP in the cytosol. UMP kinase (EC 2.7.4.14, 2.7.4.22, 2.7.4.4), encoded by k141_40_108 or k141_63_111 or k141_95_120 or (k141_63_111 and k141_95_120). Rhea 24400, 24401; KEGG R00158; MetaNetX MNXR105118.
- GTP + Uridine => GDP + H+ + UMP in the cytosol. Uridine kinase (GTP:Uridine) (EC 2.7.1.48), encoded by k141_12_100 or k141_62_56. Rhea 27650, 27651; KEGG R00968; MetaNetX MNXR105163.
- 2 ATP + H+ => P1,P4-Bis(5'-adenosyl) tetraphosphate + Diphosphate in the cytosol. Ap4A synthetase (EC 2.7.7), encoded by k141_63_50 or k141_9_213. Rhea 34935, 34936; MetaNetX MNXR95858.
- P1,P4-Bis(5'-adenosyl) tetraphosphate + H2O => 2 ADP + 2 H+ in the cytosol. Ap4A hydrolase (EC 3.6.1.41), no gene assigned. Rhea 24252, 24253; KEGG R00125; MetaNetX MNXR95856.
- ATP + H2O + H+ => ITP + Ammonium in the cytosol. ATP amine hydrolysis (spontaneous) (EC 3.5.4.17, 3.5.4.18), spontaneous (no gene). Rhea 13037, 13038; KEGG R00088; MetaNetX MNXR96130.
- AMP + ITP <=> ADP + IDP in the cytosol. Adentylate kinase (ITP), encoded by k141_40_9. Rhea 29867, 29868; MetaNetX MNXR95453.
- H2O + ITP => H+ + IDP + Phosphate in the cytosol. Nucleoside-triphosphatase (ITP) (EC 3.6.1.5), encoded by k141_95_123. Rhea 28330, 28331; KEGG R00719; MetaNetX MNXR100892.
- H2O + ITP => H+ + IMP + Diphosphate in the cytosol. Nucleoside triphosphate pyrophosphorylase (itp) (EC 3.6.1.-, 3.6.1.8, 3.6.1.9), encoded by k141_40_71 or k141_83_50. Rhea 29399, 29400; KEGG R00720; MetaNetX MNXR102056.
- Cytosine + H2O + H+ => Ammonium + Uracil in the cytosol. Cytosine deaminase (EC 3.5.4.1), encoded by k141_95_111. Rhea 20605, 20606; KEGG R00974; MetaNetX MNXR96927.
- ATP + CMP <=> ADP + CDP in the cytosol. Cytidylate kinase (CMP) (EC 2.7.4.14, 2.7.4.25), encoded by k141_40_108 or k141_63_111. Rhea 11600, 11601; KEGG R00512; MetaNetX MNXR97047.
- ATP + CDP <=> ADP + CTP in the cytosol. Nucleoside-diphosphate kinase (ATP:CDP) (EC 2.7.4.6), encoded by k141_40_9 or k141_54_33. Rhea 25237, 25238; KEGG R00570; MetaNetX MNXR101936.
- CTP + H2O => CDP + H+ + Phosphate in the cytosol. Nucleoside-triphosphatase (CTP) (EC 3.6.1.15, 3.6.1.5), encoded by k141_95_123. Rhea 29387, 29388; KEGG R00569; MetaNetX MNXR102045.
- CDP + H+ + Phosphoenolpyruvate => CTP + Pyruvate in the cytosol. Pyruvate kinase(4) (EC 2.7.1.40), encoded by k141_38_58. KEGG R00572; MetaNetX MNXR103373.
- CTP + H2O => CMP + H+ + Diphosphate in the cytosol. Nucleoside triphosphate pyrophosphorylase (ctp) (EC 3.6.1.65, 3.6.1.8, 3.6.1.9), encoded by k141_40_71 or k141_92_55. Rhea 27762, 27763; KEGG R00515; MetaNetX MNXR102053.
- CTP + Reduced thioredoxin => DCTP + H2O + Oxidized thioredoxin in the cytosol. Ribonucleoside triphosphate reductase  CTP (EC 1.17.4.2), encoded by k141_63_165 or k141_95_106. KEGG R02022; MetaNetX MNXR104076.
- DCTP + H2O + H+ => DUTP + Ammonium in the cytosol. DCTP deaminase (EC 3.5.4.13), encoded by k141_40_148. Rhea 22680, 22681; KEGG R02325; MetaNetX MNXR97201.
- DUTP + H2O => DUMP + H+ + Diphosphate in the cytosol. DUTP diphosphatase (EC 3.6.1.-, 3.6.1.23, 3.6.1.9), encoded by k141_21_74 or k141_40_71. Rhea 10248, 10249; KEGG R02100; MetaNetX MNXR97822.
- DUMP + H2O => Deoxyuridine + Phosphate in the cytosol. 5'-nucleotidase (dUMP) (EC 3.1.3.5, 3.1.3.89), encoded by k141_15_56. Rhea 29355, 29356; KEGG R02102; MetaNetX MNXR102028.
- ATP + Deoxyuridine => ADP + DUMP + H+ in the cytosol. Deoxyuridine kinase (ATP:Deoxyuridine) (EC 2.7.1.145, 2.7.1.21), encoded by k141_95_149. Rhea 28206, 28207; KEGG R02099; MetaNetX MNXR97817.
- DUMP + 5,10-Methylenetetrahydrofolate => 7,8-Dihydrofolate + DTMP in the cytosol. Thymidylate synthase (EC 2.1.1.45), encoded by k141_63_123. Rhea 12104, 12105; KEGG R02101; MetaNetX MNXR104889.
- ATP + DTMP <=> ADP + DTDP in the cytosol. DTMP kinase (EC 2.7.4.12, 2.7.4.13, 2.7.4.9), no gene assigned. Rhea 13517, 13518; KEGG R02094; MetaNetX MNXR97804.
- ATP + DTDP <=> ADP + DTTP in the cytosol. Nucleoside-diphosphate kinase (ATP:dTDP) (EC 2.7.4.6), encoded by k141_40_9 or k141_54_33. Rhea 27682, 27683; KEGG R02093; MetaNetX MNXR101937.
- DTTP + H2O => DTMP + H+ + Diphosphate in the cytosol. Nucleoside triphosphate pyrophosphorylase (dttp) (EC 3.6.1.19, 3.6.1.9), encoded by k141_12_14 or k141_40_71. Rhea 28534, 28535; KEGG R11323; MetaNetX MNXR97809.
- DTMP + H2O => Phosphate + Thymidine in the cytosol. 5'-nucleotidase (dTMP) (EC 3.1.3.35, 3.1.3.5, 3.1.3.89), encoded by k141_15_56 or k141_32_95 or k141_95_30. Rhea 11080, 11081; KEGG R01569; MetaNetX MNXR102035.
- ATP + Thymidine => ADP + DTMP + H+ in the cytosol. Thymidine kinase (ATP:thymidine) (EC 2.7.1.145, 2.7.1.21), encoded by k141_95_149. Rhea 19129, 19130; KEGG R01567; MetaNetX MNXR104885.
- ATP + DUMP <=> ADP + DUDP in the cytosol. Uridylate kinase (dUMP) (EC 2.7.4.13, 2.7.4.4, 2.7.4.9), encoded by k141_63_111 or k141_95_120. Rhea 30655, 30656; KEGG R02098; MetaNetX MNXR105160.
- ATP + DUDP <=> ADP + DUTP in the cytosol. Nucleoside-diphosphate kinase (ATP:dUDP) (EC 2.7.4.6), encoded by k141_40_9 or k141_54_33. Rhea 28582, 28583; KEGG R02331; MetaNetX MNXR101938.
- ATP + DCDP <=> ADP + DCTP in the cytosol. Nucleoside-diphosphate kinase (ATP:dCDP) (EC 2.7.4.6), encoded by k141_40_9 or k141_54_33. Rhea 27678, 27679; KEGG R02326; MetaNetX MNXR101939.
- DCTP + H2O => DCMP + H+ + Diphosphate in the cytosol. Nucleoside triphosphate pyrophosphorylase (dctp) (EC 3.6.1.12, 3.6.1.65, 3.6.1.9), encoded by k141_40_71 or k141_92_55. Rhea 22636, 22637; KEGG R01668; MetaNetX MNXR97203.
- ATP + DCMP <=> ADP + DCDP in the cytosol. Cytidylate kinase (dCMP) (EC 2.7.4.13, 2.7.4.14, 2.7.4.25), encoded by k141_63_111. Rhea 25094, 25095; KEGG R01665; MetaNetX MNXR97053.
- DCMP + H2O => Deoxycytidine + Phosphate in the cytosol. 5'-nucleotidase (dCMP) (EC 3.1.3.5, 3.1.3.89), encoded by k141_15_56 or k141_32_95 or k141_95_30. Rhea 29363, 29364; KEGG R01664; MetaNetX MNXR102033.
- Deoxycytidine + H2O + H+ => Deoxyuridine + Ammonium in the cytosol. Deoxycytidine deaminase (EC 3.5.4.5), encoded by k141_40_148. Rhea 13433, 13434; KEGG R02485; MetaNetX MNXR97207.
- CTP + Flavodoxin (reduced) - obsolete => DCTP + Flavodoxin (oxidized) - obsolete + H2O in the cytosol. Ribonucleoside-triphosphate reductase (CTP) (flavodoxin), encoded by (k141_63_165 and k141_71_194) or (k141_63_165 and k141_9_270) or (k141_63_164 and k141_63_165 and k141_71_194) or (k141_63_164 and k141_63_165 and k141_9_270). MetaNetX MNXR104077.
- CDP + Reduced thioredoxin => DCDP + H2O + Oxidized thioredoxin in the cytosol. Ribonucleoside-diphosphate reductase (CDP) (EC 1.17.4.1), encoded by k141_63_32 or k141_95_106 or k141_9_293 or (k141_92_154 and k141_9_293) or (k141_95_106 and k141_9_293) or (k141_9_274 and k141_9_293) or (k141_9_293 and k141_9_294). KEGG R02024; MetaNetX MNXR104064.
- CDP + Glutaredoxin (reduced) => DCDP + Glutaredoxin (oxidized) + H2O in the cytosol. Ribonucleoside-diphosphate reductase (CDP) (glutaredoxin), encoded by k141_9_293. MetaNetX MNXR104065.
- 2 GTP => Cyclic diguanosine monophosphate + 2 Diphosphate in the cytosol. Diguanylate cyclase, encoded by k141_11_144 or k141_27_10 or k141_95_193 or k141_96_24 or k141_9_263. MetaNetX MNXR97353.
- GTP + 2 H2O => GMP + 2 H+ + 2 Phosphate in the cytosol. GTP diphosphohydrolase (EC 3.6.1.5), encoded by k141_95_36. MetaNetX MNXR100458.
- GTP + H2O + H+ => Ammonium + XTP in the cytosol. GTP amine hydrolysis (spontaneous), spontaneous (no gene). MetaNetX MNXR100459.
- H2O + XTP => H+ + Diphosphate + Xanthosine 5'-phosphate in the cytosol. Nucleoside triphosphate pyrophosphorylase (xtp) (EC 3.6.1.-, 3.6.1.66), encoded by k141_40_71 or k141_83_50. Rhea 28610, 28611; KEGG R02720; MetaNetX MNXR102051.
- GTP => 3',5'-Cyclic GMP + Diphosphate in the cytosol. Guanylate cyclase (EC 4.6.1.1, 4.6.1.2), encoded by k141_9_222. Rhea 13665, 13666; KEGG R00434; MetaNetX MNXR100463.
- 3',5'-Cyclic GMP + H2O => GMP + H+ in the cytosol. 3',5'-cyclic-nucleotide phosphodiesterase (EC 3.1.4.17, 3.1.4.35), encoded by k141_68_98. Rhea 16957, 16958; KEGG R01234; MetaNetX MNXR100078.
- 5-Phosphoguanylyl(3->5)guanosine + H2O => 2 GMP + H+ in the cytosol. Linear diguanylate phosphodiesterase, no gene assigned. MetaNetX MNXR101036.
- ATP + GDP <=> ADP + GTP in the cytosol. Nucleoside-diphosphate kinase (ATP:GDP) (EC 2.7.4.6), encoded by k141_40_9 or k141_54_33. Rhea 27686, 27687; KEGG R00330; MetaNetX MNXR96119.
- ATP + UDP <=> ADP + UTP in the cytosol. Nucleoside-diphosphate kinase (ATP:UDP) (EC 2.7.4.6), encoded by k141_40_9 or k141_54_33. Rhea 25098, 25099; KEGG R00156; MetaNetX MNXR101935.
- H2O + UTP => H+ + Diphosphate + UMP in the cytosol. Nucleoside triphosphate pyrophosphorylase (utp) (EC 3.6.1.8, 3.6.1.9), encoded by k141_12_14 or k141_40_71. Rhea 29395, 29396; KEGG R00662; MetaNetX MNXR102055.
- Reduced thioredoxin + UTP => DUTP + H2O + Oxidized thioredoxin in the cytosol. Ribonucleoside triphosphate reductase  UTP (EC 1.17.4.2), encoded by k141_63_165 or k141_95_106. KEGG R02023; MetaNetX MNXR104079.
- Flavodoxin (reduced) - obsolete + UTP => DUTP + Flavodoxin (oxidized) - obsolete + H2O in the cytosol. Ribonucleoside-triphosphate reductase (UTP) (flavodoxin), encoded by (k141_63_165 and k141_71_194) or (k141_63_165 and k141_9_270) or (k141_63_164 and k141_63_165 and k141_71_194) or (k141_63_164 and k141_63_165 and k141_9_270). MetaNetX MNXR104080.
- ATP + H+ + Nicotinate D-ribonucleotide <=> Deamino-NAD+ + Diphosphate in the cytosol. Nicotinate-nucleotide adenylyltransferase (EC 2.7.7.1, 2.7.7.18), encoded by k141_63_147. Rhea 22860, 22861; KEGG R03005; MetaNetX MNXR101978.
- H2O + Xanthosine 5'-phosphate => Phosphate + Xanthosine in the periplasm. 5'-nucleotidase (XMP) (EC 3.1.3.5), encoded by k141_95_212. Rhea 28530, 28531; KEGG R02719; MetaNetX MNXR102029.
- H2O + IMP => Inosine + Phosphate in the periplasm. 5'-nucleotidase (IMP) (EC 3.1.3.5, 3.1.3.99), encoded by k141_95_212. Rhea 27718, 27719; KEGG R01126; MetaNetX MNXR102030.
- DIMP C10H12N4O7P + H2O => Deoxyinosine + Phosphate in the periplasm. 5'-nucleotidase (dIMP) (periplasm), encoded by k141_95_212. Rhea 29383, 29384; MetaNetX MNXR102031.
- DUMP + H2O => Deoxyuridine + Phosphate in the periplasm. 5'-nucleotidase (dUMP) (EC 3.1.3.5, 3.1.3.89), encoded by k141_95_212. Rhea 29355, 29356; KEGG R02102; MetaNetX MNXR102028.
- H2O + UMP => Phosphate + Uridine in the periplasm. 5'-nucleotidase (UMP) (EC 3.1.3.5), encoded by k141_95_212. Rhea 29359, 29360; KEGG R00963; MetaNetX MNXR102032.
- DCMP + H2O => Deoxycytidine + Phosphate in the periplasm. 5'-nucleotidase (dCMP) (EC 3.1.3.5, 3.1.3.89), encoded by k141_95_212. Rhea 29363, 29364; KEGG R01664; MetaNetX MNXR102033.
- CMP + H2O => Cytidine + Phosphate in the cytosol. 5'-nucleotidase (CMP) (EC 3.1.3.5, 3.1.3.91), encoded by k141_15_56 or k141_32_95 or k141_95_213 or k141_95_30. Rhea 29367, 29368; KEGG R00511; MetaNetX MNXR102034.
- ATP + Cytidine => ADP + CMP + H+ in the cytosol. ATP:cytidine 5'-phosphotransferase (EC 2.7.1.213, 2.7.1.48), encoded by k141_12_100 or k141_62_56. Rhea 24674, 24675; KEGG R00513; MetaNetX MNXR97041.
- Cytidine + GTP => CMP + GDP + H+ in the cytosol. Cytidine kinase (GTP) (EC 2.7.1.213, 2.7.1.48), encoded by k141_12_100 or k141_62_56. Rhea 28162, 28163; KEGG R00517; MetaNetX MNXR97042.
- DTMP + H2O => Phosphate + Thymidine in the periplasm. 5'-nucleotidase (dTMP) (EC 3.1.3.35, 3.1.3.5, 3.1.3.89), encoded by k141_95_212. Rhea 11080, 11081; KEGG R01569; MetaNetX MNXR102035.
- DAMP + H2O => Deoxyadenosine + Phosphate in the periplasm. 5'-nucleotidase (dAMP) (EC 3.1.3.5, 3.1.3.89), encoded by k141_95_212. Rhea 29371, 29372; KEGG R02088; MetaNetX MNXR102036.
- AMP + H2O => Adenosine + Phosphate in the cytosol. 5'-nucleotidase (AMP) (EC 3.1.3.5), encoded by k141_15_56 or k141_32_95 or k141_95_213 or k141_95_30. Rhea 29375, 29376; KEGG R00183; MetaNetX MNXR102037.
- Adenosine + H2O + H+ => Inosine + Ammonium in the cytosol. Adenosine deaminase (EC 3.5.4.4), encoded by k141_95_111. Rhea 24408, 24409; KEGG R01560; MetaNetX MNXR95432.
- Adenosine + ATP => ADP + AMP + H+ in the cytosol. Adenosine kinase (EC 2.7.1.20, 2.7.1.74), encoded by k141_40_9 or k141_62_34. Rhea 20824, 20825; KEGG R00185; MetaNetX MNXR95456.
- DGMP + H2O => Deoxyguanosine + Phosphate in the periplasm. 5'-nucleotidase (dGMP) (EC 3.1.3.5, 3.1.3.89), encoded by k141_95_212. Rhea 29379, 29380; KEGG R01968; MetaNetX MNXR102038.
- GTP + H2O => GDP + H+ + Phosphate in the cytosol. Nucleoside-triphosphatase (GTP) (EC 3.6.1.15, 3.6.1.5, 3.6.5.1, 3.6.5.2, 3.6.5.3, 3.6.5.4, 3.6.5.5, 3.6.5.6), encoded by k141_21_24 or k141_73_84 or k141_95_123 or k141_95_135 or k141_95_9 or (k141_63_13 and k141_73_69 and k141_73_84 and k141_83_50). Rhea 19669, 19670; KEGG R00335; MetaNetX MNXR102043.
- GTP + H2O => GMP + H+ + Diphosphate in the cytosol. Nucleoside triphosphate pyrophosphorylase (gtp) (EC 3.6.1.-, 3.6.1.8, 3.6.1.9), encoded by k141_40_71 or k141_92_55 or (k141_9_293 and k141_9_294). Rhea 29391, 29392; KEGG R00426; MetaNetX MNXR102052.
- ATP + H2O => AMP + H+ + Diphosphate in the cytosol. Nucleoside triphosphate pyrophosphorylase (atp) (EC 3.6.1.8, 3.6.1.9), encoded by k141_40_71. Rhea 14245, 14246; KEGG R00087; MetaNetX MNXR102054.
- GTP + H2O => Guanosine + Inorganic triphosphate in the cytosol. Nucleoside triphosphate tripolyhydrolase, encoded by k141_21_73. Rhea 30559, 30560; MetaNetX MNXR102058.
- H+ + Phosphoenolpyruvate + UDP => Pyruvate + UTP in the cytosol. Pyruvate kinase(2) (EC 2.7.1.40), encoded by k141_38_58. KEGG R00659; MetaNetX MNXR103372.
- GDP + H+ + Phosphoenolpyruvate => GTP + Pyruvate in the cytosol. Pyruvate kinase(3) (EC 2.7.1.40), encoded by k141_38_58. Rhea 30295, 30296; KEGG R00430; MetaNetX MNXR100460.
- ADP + Reduced thioredoxin => DADP + H2O + Oxidized thioredoxin in the cytosol. Ribonucleoside-diphosphate reductase (ADP) (EC 1.17.4.1), encoded by k141_63_32 or k141_95_106 or k141_9_293 or (k141_92_154 and k141_9_293) or (k141_95_106 and k141_9_293) or (k141_9_274 and k141_9_293) or (k141_9_293 and k141_9_294). KEGG R02017; MetaNetX MNXR104060.
- ATP + DAMP <=> ADP + DADP in the cytosol. Deoxyadenylate kinase (EC 2.7.4.11, 2.7.4.13, 2.7.4.3), encoded by k141_40_9. Rhea 23100, 23101; KEGG R01547; MetaNetX MNXR96117.
- ATP + DADP <=> ADP + DATP in the cytosol. Nucleoside-diphosphate kinase (ATP:dADP) (EC 2.7.4.6), encoded by k141_40_9 or k141_54_33. Rhea 27674, 27675; KEGG R01137; MetaNetX MNXR101940.
- DATP + H2O + H+ => DITP(4-) + Ammonium in the cytosol. DATP amine hydrolysis (spontaneous), spontaneous (no gene). MetaNetX MNXR97174.
- DITP(4-) + H2O => DIMP C10H12N4O7P + H+ + Diphosphate in the cytosol. Nucleoside triphosphate pyrophosphorylase (ditp) (EC 3.6.1.-, 3.6.1.66), encoded by k141_40_71 or k141_83_50. Rhea 28342, 28343; KEGG R03531; MetaNetX MNXR102050.
- DIMP C10H12N4O7P + H2O => Deoxyinosine + Phosphate in the cytosol. 5'-nucleotidase (dIMP), no gene assigned. Rhea 29383, 29384; MetaNetX MNXR102031.
- DATP + H2O => DAMP + H+ + Diphosphate in the cytosol. Nucleoside triphosphate pyrophosphorylase (datp) (EC 3.6.1.19, 3.6.1.9), encoded by k141_40_71. Rhea 28334, 28335; MetaNetX MNXR97173.
- DAMP + H2O => Deoxyadenosine + Phosphate in the cytosol. 5'-nucleotidase (dAMP) (EC 3.1.3.5, 3.1.3.89), encoded by k141_15_56 or k141_95_212 or k141_95_30. Rhea 29371, 29372; KEGG R02088; MetaNetX MNXR102036.
- Deoxyadenosine + H2O + H+ => Deoxyinosine + Ammonium in the cytosol. Deoxyadenosine deaminase (EC 3.5.4.4), encoded by k141_95_111. Rhea 28190, 28191; KEGG R02556; MetaNetX MNXR97076.
- ADP + Glutaredoxin (reduced) => DADP + Glutaredoxin (oxidized) + H2O in the cytosol. Ribonucleoside-diphosphate reductase (ADP) (glutaredoxin), encoded by k141_9_293. MetaNetX MNXR104061.
- GDP + Reduced thioredoxin => DGDP + H2O + Oxidized thioredoxin in the cytosol. Ribonucleoside-diphosphate reductase (GDP) (EC 1.17.4.1), encoded by k141_63_32 or k141_95_106 or k141_9_293 or (k141_92_154 and k141_9_293) or (k141_95_106 and k141_9_293) or (k141_9_274 and k141_9_293) or (k141_9_293 and k141_9_294). KEGG R02019; MetaNetX MNXR104062.
- ATP + DGMP <=> ADP + DGDP in the cytosol. Deoxyguanylate kinase (dGMP:ATP) (EC 2.7.4.12, 2.7.4.13, 2.7.4.8), encoded by k141_63_148. Rhea 12697, 12698; KEGG R02090; MetaNetX MNXR97320.
- ATP + DGDP <=> ADP + DGTP in the cytosol. Nucleoside-diphosphate kinase (ATP:dGDP) (EC 2.7.4.6), encoded by k141_40_9 or k141_54_33. Rhea 27690, 27691; KEGG R01857; MetaNetX MNXR96118.
- DGTP + H2O => DGMP + H+ + Diphosphate in the cytosol. Nucleoside triphosphate pyrophosphorylase (dgtp) (EC 3.6.1.-, 3.6.1.19, 3.6.1.9), encoded by k141_40_71 or k141_92_55. Rhea 28362, 28363; KEGG R01855; MetaNetX MNXR102049.
- DGMP + H2O => Deoxyguanosine + Phosphate in the cytosol. 5'-nucleotidase (dGMP) (EC 3.1.3.5, 3.1.3.89), encoded by k141_15_56 or k141_32_95 or k141_95_30. Rhea 29379, 29380; KEGG R01968; MetaNetX MNXR102038.
- DGTP + H2O => Deoxyguanosine + Inorganic triphosphate in the cytosol. Nucleoside triphosphate tripolyhydrolase (EC 3.1.5.1), encoded by k141_21_73. Rhea 15193, 15194; KEGG R01856; MetaNetX MNXR102057.
- GDP + Glutaredoxin (reduced) => DGDP + Glutaredoxin (oxidized) + H2O in the cytosol. Ribonucleoside-diphosphate reductase (GDP) (glutaredoxin), encoded by k141_9_293. MetaNetX MNXR104063.
- Reduced thioredoxin + UDP => DUDP + H2O + Oxidized thioredoxin in the cytosol. Ribonucleoside-diphosphate reductase (UDP) (EC 1.17.4.1), encoded by k141_63_32 or k141_95_106 or k141_9_293 or (k141_92_154 and k141_9_293) or (k141_95_106 and k141_9_293) or (k141_9_274 and k141_9_293) or (k141_9_293 and k141_9_294). KEGG R02018; MetaNetX MNXR104066.
- Glutaredoxin (reduced) + UDP => DUDP + Glutaredoxin (oxidized) + H2O in the cytosol. Ribonucleoside-diphosphate reductase (UDP) (glutaredoxin), encoded by k141_9_293. MetaNetX MNXR104067.
- ATP + Reduced thioredoxin => DATP + H2O + Oxidized thioredoxin in the cytosol. Ribonucleoside triphosphate reductase  ATP (EC 1.17.4.2), encoded by k141_63_165 or k141_95_106. KEGG R02014; MetaNetX MNXR104070.
- ATP + Flavodoxin (reduced) - obsolete => DATP + Flavodoxin (oxidized) - obsolete + H2O in the cytosol. Ribonucleoside-triphosphate reductase (ATP) (flavodoxin), encoded by (k141_63_165 and k141_71_194) or (k141_63_165 and k141_9_270) or (k141_63_164 and k141_63_165 and k141_71_194) or (k141_63_164 and k141_63_165 and k141_9_270). MetaNetX MNXR104071.
- GTP + Reduced thioredoxin => DGTP + H2O + Oxidized thioredoxin in the cytosol. Ribonucleoside triphosphate reductase  GTP (EC 1.17.4.2), encoded by k141_63_165 or k141_95_106. KEGG R02020; MetaNetX MNXR104073.
- Flavodoxin (reduced) - obsolete + GTP => DGTP + Flavodoxin (oxidized) - obsolete + H2O in the cytosol. Ribonucleoside-triphosphate reductase (GTP) (flavodoxin), encoded by (k141_63_165 and k141_71_194) or (k141_63_165 and k141_9_270) or (k141_63_164 and k141_63_165 and k141_71_194) or (k141_63_164 and k141_63_165 and k141_9_270). MetaNetX MNXR104074.

Genes: k141_15_56, k141_95_111, k141_40_9, k141_62_34, k141_92_55, k141_26_22, k141_39_20, k141_40_10, k141_95_266, k141_9_21, k141_63_50, k141_9_213, k141_12_100, k141_62_56, k141_40_108, k141_63_111, k141_40_148, k141_63_148, k141_11_144, k141_27_10, k141_95_193, k141_96_24, k141_9_263, k141_40_106, k141_95_149, k141_63_364, k141_96_21, k141_21_74, k141_40_71, k141_95_36, k141_9_222, k141_71_198, k141_73_122, k141_54_33, k141_63_147, k141_32_95, k141_95_213, k141_95_30, k141_95_212, k141_95_123, k141_21_24, k141_73_84, k141_95_135, k141_95_9, k141_63_13, k141_73_69, k141_83_50, k141_9_293, k141_9_294, k141_12_14, k141_21_73, k141_68_98, k141_38_58, k141_63_32, k141_95_106, k141_92_154, k141_9_274, k141_63_165, k141_71_194, k141_9_270, k141_63_164, k141_63_123, k141_95_120, k141_38_25